phenylethanol biosynthesis in an organism or community that the file does not name
Subsystem of LPlantarum (Anna-cell/mimeco), a genome-scale metabolic model of an organism or community that the file does not name. It holds 35 reactions and 15 genes.

- NAD + Ethanol ⇌ H+ + NADH + Acetaldehyde in the cytosol. Ethanol:NAD+ oxidoreductase (EC 1.1.1.1), encoded by WP_022638376.1.
- NAD + Glycerol ⇌ H+ + NADH + D-Glyceraldehyde in the cytosol. Glycerol:NAD+ oxidoreductase (EC 1.1.1.1), encoded by WP_003642161.1 or WP_003642162.1 or WP_003642522.1 or WP_003643430.1 or WP_003643521.1 or WP_013355859.1 or WP_013355876.1 or WP_022638376.1 or WP_022638522.1.
- NAD + Retinol ⇌ H+ + NADH + Retinal in the cytosol. Retinol:NAD+ oxidoreductase (EC 1.1.1.1), encoded by WP_003644332.1 or WP_013355178.1 or WP_022638376.1.
- H2O + O2 + Tryptamine → H2O2 + NH3 + Indoleacetaldehyde in the cytosol. Tryptamine:oxygen oxidoreductase(deaminating)(flavin-containing) (EC 1.4.3.4, 1.4.3.9), encoded by WP_013355372.1 or WP_022638558.1.
- H+ + NADH + Propanal ⇌ NAD + Optal in the cytosol. Propane-1,3-diol:NAD+ 1-oxidoreductase (EC 1.1.1.1), encoded by WP_003644879.1 or WP_022638376.1.
- H2O + O2 + Tyramine → H2O2 + NH3 + 4-Hydroxyphenylacetaldehyde in the cytosol. Tyramine:oxygen oxidoreductase(deaminating)(flavin-containing) (EC 1.4.3.4, 1.4.3.9), encoded by WP_013355372.1 or WP_022638558.1.
- NAD + Tyrosol ⇌ H+ + NADH + 4-Hydroxyphenylacetaldehyde in the cytosol. 4-Hydroxyphenylethanol:NAD+ oxidoreductase (EC 1.1.1.1), encoded by WP_003642307.1 or WP_022638376.1.
- H2O + O2 + Aminoacetone → H2O2 + NH3 + 2-Oxopropanal in the cytosol. Aminoacetone:oxygen oxidoreductase(deaminating)(flavin-containing) (EC 1.4.3.4, 1.4.3.9), encoded by WP_013355372.1 or WP_022638558.1.
- H2O + O2 + Arterenol → H2O2 + NH3 + 3,4-Dihydroxymandelaldehyde in the cytosol. 4-[(1R)-2-Amino-1-hydroxyethyl]-1,2-benzenediol:oxygen oxidoreductase(deaminating)(flavin-containing) (EC 1.4.3.4, 1.4.3.9), encoded by WP_013355372.1 or WP_022638558.1.
- NAD + 3,4-Dihydroxyphenylethyleneglycol ⇌ H+ + NADH + 3,4-Dihydroxymandelaldehyde in the cytosol. 3,4-Dihydroxyphenylethyleneglycol:NAD+ oxidoreductase (EC 1.1.1.1), encoded by WP_022638376.1.
- NAD + 2-phenylethanol ⇌ H+ + NADH + alpha-Tolualdehyde in the cytosol. Phenylethylalcohol:NAD+ oxidoreductase (EC 1.1.1.1), encoded by WP_003642307.1 or WP_022638376.1.
- H2O + O2 + Phenethylamine → H2O2 + NH3 + alpha-Tolualdehyde in the cytosol. Phenethylamine:oxygen oxidoreductase (deaminating) (EC 1.4.3.4, 1.4.3.9), encoded by WP_013355372.1 or WP_022638558.1.
- H2O + O2 + Serotonin → H2O2 + NH3 + 5-Hydroxyindoleacetaldehyde in the cytosol. 5-Hydroxytryptamine:oxygen oxidoreductase(deaminating)(flavin-containing) (EC 1.4.3.4, 1.4.3.9), encoded by WP_013355372.1 or WP_022638558.1.
- H2O + O2 + L-Adrenaline → H2O2 + Methanamine + 3,4-Dihydroxymandelaldehyde in the cytosol. 4-[(1R)-1-Hydroxy-2-(methylamino)ethyl]-1,2-benzenediol:oxygen oxidoreductase(deaminating)(flavin-containing) (EC 1.4.3.4, 1.4.3.9), encoded by WP_013355372.1 or WP_022638558.1.
- H2O + O2 + N-Acetylputrescine → H2O2 + NH3 + N4-Acetylaminobutanal in the cytosol. N-Acetylputrescine:oxygen oxidoreductase(deaminating)(flavin-containing) (EC 1.4.3.4, 1.4.3.9), encoded by WP_013355372.1 or WP_022638558.1.
- H2O + O2 + Dopamine → H2O2 + NH3 + Protocatechuatealdehyde in the cytosol. 4-(2-Aminoethyl)-1,2-benzenediol:oxygen oxidoreductase(deaminating)(flavin-containing) (EC 1.4.3.4, 1.4.3.9), encoded by WP_013355372.1 or WP_022638558.1.
- H2O + O2 + 3-Methylhistamine → H2O2 + NH3 + Methylimidazoleacetaldehyde in the cytosol. N-Methylhistamine:oxygen oxidoreductase (deaminating) (copper-containing) (EC 1.4.3.4, 1.4.3.9), encoded by WP_013355372.1 or WP_022638558.1.
- NAD + 5beta-Cholestane-3alpha,7alpha,26-triol ⇌ H+ + NADH + 3alpha,7alpha-Dihydroxy-5beta-cholestan-26-al in the cytosol. rxn03282 (EC 1.1.1.1), encoded by WP_022638376.1.
- H2O + O2 + 3-Methoxytyramine → H2O2 + NH3 + 3-Methoxy-4-hydroxyphenylacetaldehyde in the cytosol. 3-Methoxytyramine:oxygen oxidoreductase (deaminating) (copper-containing) (EC 1.4.3.4, 1.4.3.9), encoded by WP_013355372.1 or WP_022638558.1.
- H2O + O2 + L-Normetanephrine → H2O2 + NH3 + 3-Methoxy-4-hydroxyphenylglycolaldehyde in the cytosol. L-Normetanephrine:oxygen oxidoreductase (deaminating) (copper-containing) (EC 1.4.3.4, 1.4.3.9), encoded by WP_013355372.1 or WP_022638558.1.
- H2O + O2 + L-Metanephrine → H2O2 + Methanamine + 3-Methoxy-4-hydroxyphenylglycolaldehyde in the cytosol. L-Metanephrine:oxygen oxidoreductase (deaminating) (flavin-containing) (EC 1.4.3.4, 1.4.3.9), encoded by WP_013355372.1 or WP_022638558.1.
- O2 + 3-Hydroxykynurenamine → H2O2 + NH3 + Quinoline-4,8-diol in the cytosol. 3-Hydroxykynurenamine:oxygen oxidoreductase(deaminating)(flavin-containing) (EC 1.4.3.4, 1.4.3.9), encoded by WP_013355372.1 or WP_022638558.1.
- O2 + 5-Hydroxykynurenamine → H2O2 + NH3 + Quinoline-4,6-diol in the cytosol. 5-Hydroxykynurenamine:oxygen oxidoreductase(deaminating)(flavin-containing) (EC 1.4.3.4, 1.4.3.9), encoded by WP_013355372.1 or WP_022638558.1.
- NAD + Isoamyl alcohol ⇌ H+ + NADH + 3-Methylbutanal in the cytosol. 3-Methylbutanol:NAD(P) oxidoreductase (EC 1.1.1.1), encoded by WP_022638376.1.
- NAD + 1-Naphthalenemethanol ⇌ H+ + NADH + 1-Naphthaldehyde in the cytosol. 1-hydroxymethylnaphthalene:NAD+ oxidoreductase (EC 1.1.1.1), encoded by WP_022638376.1.
- NAD + (2-Naphthyl)methanol ⇌ H+ + NADH + 2-Naphthaldehyde in the cytosol. (2-naphthyl)methanol:NAD+ oxidoreductase (EC 1.1.1.1), encoded by WP_022638376.1.
- H+ + NADH + Chloral hydrate → H2O + NAD + Trichloroethanol in the cytosol. Trichloroethanol:NAD+ oxidoreductase (EC 1.1.1.1), encoded by WP_022638376.1.
- H+ + NADH + Aldophosphamide ⇌ NAD + Alcophosphamide in the cytosol. alcophosphamide:NAD+ oxidoreductase (EC 1.1.1.1), encoded by WP_022638376.1.
- NAD + 2-Phenyl-1,3-propanediol monocarbamate ⇌ H+ + NADH + 3-Carbamoyl-2-phenylpropionaldehyde in the cytosol. 2-phenyl-1,3-propanediol monocarbamate:NAD+ oxidoreductase (EC 1.1.1.1), encoded by WP_022638376.1.
- NAD + 4-Hydroxy-5-phenyltetrahydro-1,3-oxazin-2-one ⇌ H+ + NADH + 5-Phenyl-1,3-oxazinane-2,4-dione in the cytosol. 4-hydroxy-5-phenyltetrahydro-1,3-oxazin-2-one:NAD+ oxidoreductase (EC 1.1.1.1), encoded by WP_022638376.1.
- H2O + O2 + Didemethylcitalopram → H2O2 + NH3 + Citalopram aldehyde in the cytosol. didemethylcitalopram:oxygen oxidoreductase(deaminating)(flavin-containing) (EC 1.4.3.4, 1.4.3.9), encoded by WP_013355372.1 or WP_022638558.1.
- H2O + O2 + Citalopram → H2O2 + Citalopram aldehyde + (CH3)2NH in the cytosol. Citalopram:oxygen oxidoreductase(deaminating)(flavin-containing) (EC 1.4.3.4, 1.4.3.9), encoded by WP_013355372.1 or WP_022638558.1.
- H2O + O2 + Demethylcitalopram → H2O2 + Methanamine + Citalopram aldehyde in the cytosol. Demethylcitalopram:oxygen oxidoreductase(deaminating)(flavin-containing) (EC 1.4.3.4, 1.4.3.9), encoded by WP_013355372.1 or WP_022638558.1.
- NAD + trans-3-Chloro-2-propene-1-ol ⇌ H+ + NADH + 3-Chloroallyl aldehyde in the cytosol. trans-3-Chloro-2-propene-1-ol:NAD+ oxidoreductase (EC 1.1.1.1), encoded by WP_022638376.1.
- NAD + cis-3-Chloro-2-propene-1-ol ⇌ H+ + NADH + cis-3-Chloroallyl aldehyde in the cytosol. cis-3-Chloro-2-propene-1-ol:NAD+ oxidoreductase (EC 1.1.1.1), encoded by WP_022638376.1.

Genes: WP_022638376.1, WP_003642161.1, WP_003642162.1, WP_003642522.1, WP_003643430.1, WP_003643521.1, WP_013355859.1, WP_013355876.1, WP_022638522.1, WP_003644332.1, WP_013355178.1, WP_013355372.1, WP_022638558.1, WP_003644879.1, WP_003642307.1